One subsystem of Genome-scale model of Yarrowia lipolytica W29 (yhong075-sketch/iyali26_gem), a genome-scale metabolic model of Yarrowia lipolytica: 24 reactions and 13 genes.

1. 2-aceto-2-hydroxybutanoate synthase, EC 2.2.1.6
   pyruvate + 2-oxobutanoate -> (S)-2-acetyl-2-hydroxybutanoate + CO2  (mitochondria)
   Genes: YALI1_C00293g [YALI1C00293g] or (YALI1_C13355g [YALI1C13355g] and YALI1_C00293g [YALI1C00293g])

2. ketol-acid reductoisomerase (2-aceto-2-hydroxybutanoate), EC 1.1.1.86
   H+_p+1 + (S)-2-acetyl-2-hydroxybutanoate + NADPH -> NADP(+)_C21H28N7O17P3 + (2R,3R)-2,3-dihydroxy-3-methylpentanoate  (mitochondria)
   Genes: YALI1_D03952g [YALI1D03952g]

3. dihydroxy-acid dehydratase (2,3-dihydroxy-3-methylpentanoate), EC 4.2.1.9
   (2R,3R)-2,3-dihydroxy-3-methylpentanoate -> H2O + (S)-3-methyl-2-oxopentanoate + H+_p+1  (mitochondria)
   Genes: YALI1_C32276g [YALI1C32276g]

4. isoleucine transaminase, EC 2.6.1.42
   2-oxoglutarate + L-isoleucine <-> L-glutamate + (S)-3-methyl-2-oxopentanoate + H+_p+1  (mitochondria)
   Genes: COBRAProtein36 [YALI1D01431g]

5. leucine transaminase, EC 2.6.1.42, 2.6.1.1, 2.6.1.57, 2.6.1.67, 2.6.1.88, 2.6.1.6
   2-oxoglutarate + L-leucine <-> L-glutamate + 4-methyl-2-oxopentanoate  (mitochondria)
   Genes: COBRAProtein36 [YALI1D01431g]

6. valine transaminase, mitochondiral, EC 2.6.1.42, 2.6.1.6
   2-oxoglutarate + L-valine <-> L-glutamate + 3-methyl-2-oxobutanoate  (mitochondria)
   Genes: COBRAProtein36 [YALI1D01431g]

7. 2-isopropylmalate synthase, EC 2.3.3.13
   H2O + 3-methyl-2-oxobutanoate + acetyl-CoA -> 2-isopropylmalate + CoA  (mitochondria)
   Genes: YALI1_B09592g [YALI1B09592g]

8. 2-oxo-4-methyl-3-carboxypentanoate decarboxylation, EC 1.1.1.85
   (2S)-2-isopropyl-3-oxosuccinate -> CO2 + 4-methyl-2-oxopentanoate  (mitochondria)
   Genes: COBRAProtein36 [YALI1D01431g]

9. 3-isopropylmalate dehydratase, EC 4.2.1.33
   (2R,3S)-3-isopropylmalate <-> H2O + 2-isopropylmaleic acid + 2 H+_p+1  (cytoplasm)
   Genes: YALI1_B02345g [YALI1B02345g]

10. 2-isopropylmalate hydratase, EC 4.2.1.33
   H2O + 2-isopropylmaleic acid + 2 H+_p+1 <-> 2-isopropylmalate  (cytoplasm)
   Genes: YALI1_B02345g [YALI1B02345g]

11. 3-isopropylmalate dehydrogenase, EC 1.1.1.85
   (2R,3S)-3-isopropylmalate + NAD -> (2S)-2-isopropyl-3-oxosuccinate + NADH  (cytoplasm)
   Genes: COBRAProtein47 [YALI1C00464g]

12. 2-oxo-4-methyl-3-carboxypentanoate decarboxylation, EC 1.1.1.85
   (2S)-2-isopropyl-3-oxosuccinate -> 4-methyl-2-oxopentanoate + CO2  (cytoplasm)
   Genes: COBRAProtein36 [YALI1D01431g] Closed in the default model.

13. acetolactate synthase, EC 1.1.1.86, 2.2.1.6
   2 pyruvate -> H+_p+1 + CO2 + 2-acetyllactic acid  (mitochondria)
   Genes: YALI1_C00293g [YALI1C00293g] or (YALI1_C13355g [YALI1C13355g] and YALI1_C00293g [YALI1C00293g])

14. dihydroxy-acid dehydratase (2,3-dihydroxy-3-methylbutanoate), EC 4.2.1.9
   (R)-2,3-dihydroxy-3-methylbutanoate -> H2O + 3-methyl-2-oxobutanoate  (mitochondria)
   Genes: YALI1_C32276g [YALI1C32276g]

15. isoleucine transaminase, EC 2.6.1.42
   2-oxoglutarate + L-isoleucine -> L-glutamate + (S)-3-methyl-2-oxopentanoate + H+_p+1  (cytoplasm)
   Genes: COBRAProtein36 [YALI1D01431g] Closed in the default model.

16. isoleucyl-tRNA synthetase, EC 6.1.1.5
   ATP + L-isoleucine + tRNA(Ile) -> AMP + diphosphate + Ile-tRNA(Ile)  (cytoplasm)
   Genes: COBRAProtein454 [YALI1A00309g]

17. isoleucyl-tRNA synthetase, EC 6.1.1.5
   ATP + L-isoleucine + tRNA(Ile), mitchondrial -> AMP + diphosphate + Ile-tRNA(Ile)  (mitochondria)
   Genes: YALI1_C15180g [YALI1C15180g]

18. leucine transaminase, EC 2.6.1.42, 2.6.1.1, 2.6.1.57, 2.6.1.67, 2.6.1.88, 2.6.1.6
   2-oxoglutarate + L-leucine -> L-glutamate + 4-methyl-2-oxopentanoate  (cytoplasm)
   Genes: COBRAProtein36 [YALI1D01431g] Closed in the default model.

19. leucyl-tRNA synthetase, EC 6.1.1.4
   ATP + L-leucine + tRNA(Leu) -> AMP + diphosphate + Leu-tRNA(Leu)  (cytoplasm)
   Genes: COBRAProtein475 [YALI1E29319g]

20. leucyl-tRNA synthetase, EC 6.1.1.4
   ATP + L-leucine + tRNA(Leu), mitchondrial -> AMP + diphosphate + Leu-tRNA(Leu)  (mitochondria)
   Genes: YALI1_F03527g [YALI1F03527g]

21. valine transaminase, EC 2.6.1.42, 2.6.1.6
   2-oxoglutarate + L-valine -> L-glutamate + 3-methyl-2-oxobutanoate  (cytoplasm)
   Genes: COBRAProtein36 [YALI1D01431g] Closed in the default model.

22. 2-isopropylmalate synthase, EC 2.3.3.13
   H2O + 3-methyl-2-oxobutanoate + acetyl-CoA -> 2-isopropylmalate + CoA  (cytoplasm)
   Genes: YALI1_B09592g [YALI1B09592g]

23. valyl-tRNA synthetase, EC 6.1.1.9
   ATP + L-valine + tRNA(Val) -> AMP + diphosphate + Val-tRNA(Val)  (cytoplasm)
   Genes: YALI1_F26873g [YALI1F26873g]

24. valyl-tRNA synthetase, EC 6.1.1.9
   ATP + L-valine + tRNA(Val), mitchondrial -> AMP + diphosphate + Val-tRNA(Val)  (mitochondria)
   Genes: YALI1_F26873g [YALI1F26873g]

Subsystem: Valine, leucine and isoleucine biosynthesis